Cardiolipin Biosynthesis CL(i-14:0/i-16:0/a-21:0/a-17:0) (SMP0063030, PW063989)

Organism: Homo sapiens
Category: Disease

Description:
Cardiolipin (CL) is an important component of the inner mitochondrial membrane where it constitutes about 20% of the total lipid composition. It is essential for the optimal function of numerous enzymes that are involved in mitochondrial energy metabolism. (Wikipedia) Cardiolipin biosynthesis occurs mainly in the mitochondria, but there also exists an alternative synthesis route for CDP-diacylglycerol that takes place in the endoplasmic reticulum. This second route may supplement this pathway. All membrane-localized enzymes are coloured dark green in the image. First, dihydroxyacetone phosphate (or glycerone phosphate) from glycolysis is used by the cytosolic enzyme glycerol-3-phosphate dehydrogenase [NAD(+)] to synthesize sn-glycerol 3-phosphate. Second, the mitochondrial outer membrane enzyme glycerol-3-phosphate acyltransferase esterifies an acyl-group to the sn-1 position of sn-glycerol 3-phosphate to form 1-acyl-sn-glycerol 3-phosphate (lysophosphatidic acid or LPA). Third, the enzyme 1-acyl-sn-glycerol-3-phosphate acyltransferase converts LPA into phosphatidic acid (PA or 1,2-diacyl-sn-glycerol 3-phosphate) by esterifying an acyl-group to the sn-2 position of the glycerol backbone. PA is then transferred to the inner mitochondrial membrane to continue cardiolipin synthesis. Fourth, magnesium-dependent phosphatidate cytidylyltransferase catalyzes the conversion of PA into CDP-diacylglycerol. Fifth, CDP-diacylglycerol--glycerol-3-phosphate 3-phosphatidyltransferase synthesizes phosphatidylglycerophosphate (PGP). Sixth, phosphatidylglycerophosphatase and protein-tyrosine phosphatase dephosphorylates PGP to form phosphatidylglycerol (PG). Last, cardiolipin synthase catalyzes the synthesis of cardiolipin by transferring a phosphatidyl group from a second CDP-diacylglycerol to PG. It requires a divalent metal cation cofactor. Newly synthesized cardiolipins undergo remodeling, a process carried out by the enzyme tafazzin. A mutated tafazzin gene disrupts this post-synthetic remodeling and causes Barth syndrome (BTHS), an X-linked human disease (PMID: 16973164). BTHS patients seem to lack acyl specificity and consequently, many potential cardiolipin species can exist (PMID: 16226238).

Reactions and transport:
1. NADH + Dihydroxyacetone phosphate + Hydrogen Ion => NAD + Glycerol 3-phosphate; catalysed by Glycerol-3-phosphate dehydrogenase [NAD(+)], cytoplasmic (GPD1)
2. Isotetradecanoyl-CoA + Glycerol 3-phosphate => Coenzyme A + LPA(i-14:0/0:0); catalysed by Glycerol-3-phosphate acyltransferase 1, mitochondrial (GPAM)
3. LPA(i-14:0/0:0) + Isohexadecanoyl-CoA => Coenzyme A + PA(i-14:0/i-16:0); catalysed by 1-acyl-sn-glycerol-3-phosphate acyltransferase epsilon (AGPAT5)
4. Cytidine triphosphate + PA(i-14:0/i-16:0) => CDP-DG(i-14:0/i-16:0) + Pyrophosphate; catalysed by Phosphatidate cytidylyltransferase 2 (CDS2); EC 2.7.7.41
5. CDP-DG(i-14:0/i-16:0) + Glycerol 3-phosphate => Cytidine monophosphate + PGP(i-14:0/i-16:0); catalysed by CDP-diacylglycerol--glycerol-3-phosphate 3-phosphatidyltransferase, mitochondrial (PGS1); EC 2.7.8.5
6. Water + PGP(i-14:0/i-16:0) => PG(i-14:0/i-16:0) + Phosphate; catalysed by Phosphatidylglycerophosphatase and protein-tyrosine phosphatase 1 (PTPMT1)
7. CDP-DG(a-21:0/a-17:0) + PG(i-14:0/i-16:0) => Cytidine monophosphate + CL(i-14:0/i-16:0/a-21:0/a-17:0); catalysed by Cardiolipin synthase (CRLS1)

Linked pathways:
Glycolysis via Dihydroxyacetone phosphate

Proteins:
Phosphatidate cytidylyltransferase 2 (CDS2, O95674); Cardiolipin synthase (CRLS1, Q9UJA2); CDP-diacylglycerol--glycerol-3-phosphate 3-phosphatidyltransferase, mitochondrial (PGS1, Q32NB8); Glycerol-3-phosphate acyltransferase 1, mitochondrial (GPAM, Q9HCL2); Glycerol-3-phosphate dehydrogenase [NAD(+)], cytoplasmic (GPD1, P21695); Phosphatidylglycerophosphatase and protein-tyrosine phosphatase 1 (PTPMT1, Q8WUK0); 1-acyl-sn-glycerol-3-phosphate acyltransferase epsilon (AGPAT5, Q9NUQ2)

Metabolites:
CDP-DG(a-21:0/a-17:0); CDP-DG(i-14:0/i-16:0); CL(i-14:0/i-16:0/a-21:0/a-17:0); Coenzyme A; Cytidine monophosphate; Cytidine triphosphate; Dihydroxyacetone phosphate; Glycerol 3-phosphate; Hydrogen Ion; Isohexadecanoyl-CoA; Isotetradecanoyl-CoA; LPA(i-14:0/0:0); NAD; NADH; PA(i-14:0/i-16:0); PG(i-14:0/i-16:0); PGP(i-14:0/i-16:0); Phosphate; Pyrophosphate; Water

References:
PMID 16678169, PMID 21173190, PMID 22409430, PMID 18238778, PMID 16460752, PMID 24549054, PMID 7772607, PMID 14702039, PMID 17974005